Cardiolipin Biosynthesis CL(i-12:0/a-13:0/a-25:0/i-16:0)[rac] (SMP0356937)

Organism: Homo sapiens
Category: Metabolite Pathway / Metabolic

Reactions among these elements
1. Dihydroxyacetone phosphate + NADH => Glycerol 3-phosphate + NAD; catalysed by Glycerol-3-phosphate dehydrogenase [NAD(+)], cytoplasmic (GPD1)
2. Isododecanoyl-CoA + Glycerol 3-phosphate => Coenzyme A + LysoPA(i-12:0/0:0); catalysed by Glycerol-3-phosphate acyltransferase (GPAM)
3. LysoPA(i-12:0/0:0) + Anteisotridecanoyl-CoA => PA(i-12:0/a-13:0) + Coenzyme A; catalysed by 1-Acyl-sn-glycerol-3-phosphate acyltransferase epsilon (AGPAT5)
4. Cytidine triphosphate + PA(i-12:0/a-13:0) => Pyrophosphate + CDP-DG(i-12:0/a-13:0); catalysed by Phosphatidate cytidylyltransferase 2 (CDS2)
5. CDP-DG(i-12:0/a-13:0) + Glycerol 3-phosphate => PGP(i-12:0/a-13:0) + Cytidine monophosphate; catalysed by CDP-diacylglycerol--glycerol-3-phosphate 3-phosphatidyltransferase, mitochondrial (PGS1)

Proteins
Glycerol-3-phosphate dehydrogenase [NAD(+)], cytoplasmic (GPD1, P21695); 1-Acyl-sn-glycerol-3-phosphate acyltransferase epsilon (AGPAT5, Q9NUQ2); Phosphatidate cytidylyltransferase 2 (CDS2, O95674); CDP-diacylglycerol--glycerol-3-phosphate 3-phosphatidyltransferase, mitochondrial (PGS1, Q32NB8); Phosphatidylglycerophosphatase and protein-tyrosine phosphatase 1 (PTPMT1, Q8WUK0); Cardiolipin synthase (CRLS1, Q9UJA2); Glycerol-3-phosphate acyltransferase

Genes in the diagram
GPAM

Metabolites
Anteisotridecanoyl-CoA; CDP-DG(a-25:0/i-16:0); CDP-DG(i-12:0/a-13:0); Coenzyme A; Cytidine monophosphate; Cytidine triphosphate; Dihydroxyacetone phosphate; Glycerol 3-phosphate; Hydrogen Ion; Isododecanoyl-CoA; LysoPA(i-12:0/0:0); NAD; NADH; PA(i-12:0/a-13:0); PG(16:0/16:0); PGP(i-12:0/a-13:0); Phosphate; Pyrophosphate; Water

Description
Cardiolipin (CL) is an important component of the inner mitochondrial membrane where it constitutes about 20% of the total lipid composition. It is essential for the optimal function of numerous enzymes that are involved in mitochondrial energy metabolism (Wikipedia). Cardiolipin biosynthesis occurs mainly in the mitochondria, but there also exists an alternative synthesis route for CDP-diacylglycerol that takes place in the endoplasmic reticulum. This second route may supplement this pathway. All membrane-localized enzymes are coloured dark green in the image. First, dihydroxyacetone phosphate (or glycerone phosphate) from glycolysis is used by the cytosolic enzyme glycerol-3-phosphate dehydrogenase [NAD(+)] to synthesize sn-glycerol 3-phosphate. Second, the mitochondrial outer membrane enzyme glycerol-3-phosphate acyltransferase esterifies an acyl-group to the sn-1 position of sn-glycerol 3-phosphate to form 1-acyl-sn-glycerol 3-phosphate (lysophosphatidic acid or LPA). Third, the enzyme 1-acyl-sn-glycerol-3-phosphate acyltransferase converts LPA into phosphatidic acid (PA or 1,2-diacyl-sn-glycerol 3-phosphate) by esterifying an acyl-group to the sn-2 position of the glycerol backbone. PA is then transferred to the inner mitochondrial membrane to continue cardiolipin synthesis. Fourth, magnesium-dependent phosphatidate cytidylyltransferase catalyzes the conversion of PA into CDP-diacylglycerol. Fifth, CDP-diacylglycerol--glycerol-3-phosphate 3-phosphatidyltransferase synthesizes phosphatidylglycerophosphate (PGP). Sixth, phosphatidylglycerophosphatase and protein-tyrosine phosphatase dephosphorylates PGP to form phosphatidylglycerol (PG). Last, cardiolipin synthase catalyzes the synthesis of cardiolipin by transferring a phosphatidyl group from a second CDP-diacylglycerol to PG. It requires a divalent metal cation cofactor.

References
PMID 16678169, PMID 21173190, PMID 22409430, PMID 16460752, PMID 24549054, PMID 7772607, PMID 14702039, PMID 17974005